Pathway: Carbapenem biosynthesis - Yersinia pestis Pestoides F (biovar Antiqua)
KEGG pathway ypp00332
Organism: Yersinia pestis Pestoides F (biovar Antiqua) (Prokaryotes > Bacteria > Enterobacteria > Yersinia)
Genes are placed on KEGG's reference pathway by orthology. The organism may not use every step.
Class: Metabolism > Biosynthesis of other secondary metabolites

Reactions
  L-Glutamate => L-Glutamyl 5-phosphate. ATP + L-Glutamate <=> ADP + L-Glutamyl 5-phosphate (R00239, EC 2.7.2.11). Catalysed by glutamate 5-kinase: YPDSF_2851.
  L-Glutamyl 5-phosphate => L-Glutamate 5-semialdehyde. L-Glutamate 5-semialdehyde + Orthophosphate + NADP+ <=> L-Glutamyl 5-phosphate + NADPH + H+ (R03313, EC 1.2.1.41). Catalysed by glutamate-5-semialdehyde dehydrogenase: YPDSF_2850.
